Organism: Homo sapiens
Category: Metabolic

Description
A triglyceride (TG, triacylglycerol, TAG, or triacylglyceride) is an ester derived from glycerol and three fatty acids. Triglycerides are the main constituents of body fat in humans and other animals, as well as vegetable fat. They are also present in the blood to enable the bidirectional transference of adipose fat and blood glucose from the liver, and are a major component of human skin oils. (Wikipedia) De novo biosynthesis of triglycerides is also known as the phosphatidic acid pathway, and it is mainly associated with the liver and adipose tissue. All membrane-localized enzymes are coloured dark green in the image. First, dihydroxyacetone phosphate (or glycerone phosphate) from glycolysis is used by the cytosolic enzyme glycerol-3-phosphate dehydrogenase [NAD(+)] to synthesize sn-glycerol 3-phosphate. Second, the mitochondrial outer membrane enzyme glycerol-3-phosphate acyltransferase esterifies an acyl-group to the sn-1 position of sn-glycerol 3-phosphate to form 1-acyl-sn-glycerol 3-phosphate (lysophosphatidic acid or LPA). The next three steps are localized to the endoplasmic reticulum membrane. The enzyme 1-acyl-sn-glycerol-3-phosphate acyltransferase converts LPA into phosphatidic acid (1,2-diacyl-sn-glycerol 3-phosphate) by esterifying an acyl-group to the sn-2 position of the glycerol backbone. Next, magnesium-dependent phosphatidate phosphatase catalyzes the conversion of phosphatidic acid into diacylglycerol. Last, the enzyme diacylglycerol O-acyltransferase synthesizes triacylglycerol from diacylglycerol and a fatty acyl-CoA.

Reactions
1. NADH + Dihydroxyacetone phosphate + Hydrogen Ion => NAD + Glycerol 3-phosphate; enzyme: Glycerol-3-phosphate dehydrogenase [NAD(+)], cytoplasmic (GPD1)
2. Myristoleoyl-CoA + Glycerol 3-phosphate => Coenzyme A + LPA(14:1(9Z)/0:0); enzyme: Glycerol-3-phosphate acyltransferase 1, mitochondrial (GPAM)
3. Dihomo-gamma-Linolenoyl-CoA + LPA(14:1(9Z)/0:0) => Coenzyme A + PA(14:1(9Z)/20:3(8Z,11Z,14Z)); enzyme: 1-acyl-sn-glycerol-3-phosphate acyltransferase alpha (AGPAT1)
4. PA(14:1(9Z)/20:3(8Z,11Z,14Z)) + Water => DG(14:1(9Z)/20:3(8Z,11Z,14Z)/0:0) + Phosphate; enzyme: Phosphatidate phosphatase LPIN1 (LPIN1)
5. DG(14:1(9Z)/20:3(8Z,11Z,14Z)/0:0) + Docosadienoyl-CoA => Coenzyme A + TG(14:1(9Z)/20:3(8Z,11Z,14Z)/22:2(13Z,16Z)); enzyme: Diacylglycerol O-acyltransferase 1 (DGAT1)

Linked pathways
Glycolysis via Dihydroxyacetone phosphate

Proteins
Glycerol-3-phosphate acyltransferase 1, mitochondrial (GPAM, Q9HCL2); Glycerol-3-phosphate dehydrogenase [NAD(+)], cytoplasmic (GPD1, P21695); 1-acyl-sn-glycerol-3-phosphate acyltransferase alpha (AGPAT1, Q99943); Diacylglycerol O-acyltransferase 1 (DGAT1, O75907); Phosphatidate phosphatase LPIN1 (LPIN1, Q14693)

Metabolites
Coenzyme A; DG(14:1(9Z)/20:3(8Z,11Z,14Z)/0:0); Dihomo-gamma-Linolenoyl-CoA; Dihydroxyacetone phosphate; Docosadienoyl-CoA; Glycerol 3-phosphate; Hydrogen Ion; LPA(14:1(9Z)/0:0); Myristoleoyl-CoA; NAD; NADH; PA(14:1(9Z)/20:3(8Z,11Z,14Z)); Phosphate; TG(14:1(9Z)/20:3(8Z,11Z,14Z)/22:2(13Z,16Z)); Water

References
PMID 18238778, PMID 21873652, PMID 16214399, PMID 8944226, PMID 24549054, PMID 7772607, PMID 14702039, PMID 17974005

Pathway: De Novo Triacylglycerol Biosynthesis TG(14:1(9Z)/20:3(8Z,11Z,14Z)/22:2(13Z,16Z)) (SMP0032591, PW033491)